NP_bin_17_pep (JianfengLiu1/Biohydrogen_GEMs_iMeta): Cysteine Metabolism
Organism: an organism or community that the file does not name
6 reactions and 7 genes.
The model file names no subsystems; reactions are grouped by the subsystem or pathway that their identifiers have in BiGG, VMH, KEGG or MetaCyc, so a group may be only a fragment of its pathway.

- Cys Gly + H2O → L-Cysteine + Glycine in the cytosol. Alanyl aminopeptidase (cys-gly) (EC 3.4.11.1, 3.4.11.2, 3.4.11.23, 3.4.13.-, 3.4.13.18), encoded by NP_bin_17_GM000375 or NP_bin_17_GM001105 or NP_bin_17_GM001311. Rhea 28783, 28784; KEGG R00899; MetaNetX MNXR95828.
- L-Cysteine + H2O → Hydrogen sulfide + Ammonium + Pyruvate in the cytosol. Cysteine Desulfhydrase (EC 4.4.1.1, 4.4.1.28, 4.4.1.8), encoded by NP_bin_17_GM000142. Rhea 24931, 24932; KEGG R00782; MetaNetX MNXR96994.
- O-Acetyl-L-serine + Hydrogen sulfide → Acetate + L-Cysteine + H+ in the cytosol. Cysteine synthase (EC 2.5.1.47, 2.5.1.65), encoded by NP_bin_17_GM000141. Rhea 14829, 14830; KEGG R00897; MetaNetX MNXR97007.
- Acetyl-CoA + L-Serine ⇌ O-Acetyl-L-serine + CoA in the cytosol. Serine O-acetyltransferase (EC 2.3.1.30), encoded by NP_bin_17_GM001552. Rhea 24560, 24561; KEGG R00586; MetaNetX MNXR104275.
- O-Acetyl-L-serine + Thiosulfate → Acetate + S-Sulfo-L-cysteine in the cytosol. O-acetyl-L-serine sulfhydrylase (EC 2.5.1.47), encoded by NP_bin_17_GM000143. Rhea 30891, 30892; KEGG R03132; MetaNetX MNXR95415.
- 2 Reduced glutathione + S-Sulfo-L-cysteine → L-Cysteine + Oxidized glutathione + H+ + Sulfite in the cytosol. S-sulfo-L-cysteine sulfite lyase, no gene assigned. MetaNetX MNXR104299.

Genes: NP_bin_17_GM000375, NP_bin_17_GM001105, NP_bin_17_GM001311, NP_bin_17_GM000142, NP_bin_17_GM000141, NP_bin_17_GM001552, NP_bin_17_GM000143